One subsystem of Path2Models BMID000000142391, a genome-scale metabolic model of Carnobacterium maltaromaticum LMA28: 18 reactions and 26 genes.
The model assigns no subsystems; reactions are grouped by the KEGG pathway of their KEGG reaction, so a group may be only a fragment of its pathway. Arrows are two-way because the pipeline did not curate directions.

reaction | equation | compartment | EC | gene rule | PMID
ATP:L-aspartate 4-phosphotransferase | ATP + L-aspartate(1-) ⇌ 4-phosphonato-L-aspartic acid(2-) + ADP | intracellular | 2.7.2.4 | BN424_2539 or BN424_698 | -
L-Aspartate-4-semialdehyde:NADP+ oxidoreductase (phosphorylating) | H(+) + 4-phosphonato-L-aspartic acid(2-) + NADPH ⇌ L-aspartate 4-semialdehyde + NADP(+) + phosphate | intracellular | 1.2.1.11 | BN424_1483 | -
L-Homoserine:NAD+ oxidoreductase | H(+) + NADH(2-) + L-aspartate 4-semialdehyde ⇌ L-homoserine zwitterion + NAD(+) | intracellular | 1.1.1.3 | BN424_2550 | -
ATP:L-homoserine O-phosphotransferase | H(+) + O-phosphonato-L-homoserine(2-) + ADP ⇌ ATP + L-homoserine zwitterion | intracellular | 2.7.1.39 | BN424_2549 | -
L-homoserine:NADP+ oxidoreductase | H(+) + L-aspartate 4-semialdehyde + NADPH ⇌ L-homoserine zwitterion + NADP(+) | intracellular | 1.1.1.3 | BN424_2550 | -
3-Phospho-D-glycerate:NAD+ 2-oxidoreductase | H(+) + NADH(2-) + 3-phospho-hydroxypyruvate ⇌ 3-phospho-D-glycerate + NAD(+) | intracellular | 1.1.1.95 | BN424_902 | -
2-Phospho-D-glycerate 2,3-phosphomutase | 3-phospho-D-glycerate ⇌ 2-phospho-D-glycerate | intracellular | 5.4.2.1, 5.4.2.4 | BN424_1387 or BN424_240 or BN424_2844 or BN424_294 or BN424_3117 or BN424_3147 or BN424_3752 or BN424_944 | -
ATP:(R)-glycerate 3-phosphotransferase | H(+) + 3-phospho-D-glycerate + ADP ⇌ D-glycerate + ATP | intracellular | 2.7.1.31 | BN424_2642 | -
dihydrolipoylprotein:NAD+ oxidoreductase | H(+) + NADH(2-) + lipoylprotein ⇌ dihydrolipoylprotein + NAD(+) | intracellular | 1.8.1.4 | BN424_1438 | -
S-aminomethyldihydrolipoylprotein:(6S)-tetrahydrofolate aminomethyltransferase (ammonia-forming) | NH4(+) + dihydrolipoylprotein + (6R)-5,10-methylenetetrahydrofolate ⇌ (6S)-5,6,7,8-tetrahydrofolate + S(8)-aminomethyldihydrolipoylprotein | intracellular | 2.1.2.10 | BN424_814 | -
5,10-Methylenetetrahydrofolate:glycine hydroxymethyltransferase | (6R)-5,10-methylenetetrahydrofolate + H2O + glycine ⇌ L-serine + (6S)-5,6,7,8-tetrahydrofolate | intracellular | 2.1.2.1 | BN424_814 | -
L-serine ammonia-lyase | NH4(+) + pyruvate ⇌ L-serine | intracellular | 4.2.1.13, 4.3.1.15, 4.3.1.17, 4.3.1.19 | BN424_1540 or BN424_1541 or BN424_3809 | -
L-serine hydro-lyase [adding 1-C-(indol-3-yl)glycerol 3-phosphate; L-tryptophan and glyceraldehyde-3-phosphate-forming] | H2O + D-glyceraldehyde 3-phosphate + L-tryptophan zwitterion ⇌ L-serine + (1S,2R)-1-C-(indol-3-yl)glycerol 3-phosphate(2-) | intracellular | 4.2.1.20 | BN424_1761 or BN424_1762 | -
L-Serine:glyoxylate aminotransferase | L-serine + glyoxylate ⇌ glycine + 3-hydroxypyruvate | intracellular | 2.6.1.45 | BN424_814 | -
3-Phosphoserine:2-oxoglutarate aminotransferase | 2-oxoglutarate + O-phospho-L-serine ⇌ 3-phospho-hydroxypyruvate + L-glutamate | intracellular | 2.6.1.52 | BN424_901 | -
L-threonine ammonia-lyase (2-oxobutanoate-forming) | NH4(+) + 2-oxobutanoate ⇌ L-threonine zwitterion | intracellular | 4.3.1.19 | BN424_3809 | -
O-phospho-L-homoserine phosphate-lyase (adding water;L-threonine-forming) | O-phosphonato-L-homoserine(2-) + H2O ⇌ L-threonine zwitterion + phosphate | intracellular | 4.2.3.1, 4.2.99.2 | BN424_298 | -
Trimethylaminoacetate:L-homosysteine S-methyltransferase | homocysteine zwitterion + betaine ⇌ N,N-dimethylglycine zwitterion + L-methionine zwitterion | intracellular | 2.1.1.5 | BN424_1128 or BN424_1129 | -

Subsystem: Glycine, serine and threonine metabolism